Vitamin A metabolism in Haemophilus parainfluenzae ATCC 33392
Subsystem of AGORA2 Haemophilus parainfluenzae ATCC 33392, a genome-scale metabolic model of Haemophilus parainfluenzae ATCC 33392, version 2.01. It holds 3 reactions and 3 genes.
Reactions are grouped by the subsystem they have in other AGORA2 strains.

1. Retinol Isomerase (11-Cis) (RETI1), EC 5.2.1.7
   All-trans-Retinol <-> 11-cis-retinol  (cytoplasm)
   Genes: tpiA [WP_005694828.1]

2. Long-Chain-Alcohol O-Fatty-Acyltransferase (HMR_6671), EC 2.3.1.75, 2.3.1.76, 2.3.1.135
   Palmitoyl-CoA (n-C16:0CoA) + 11-cis-retinol <-> 11-Cis-Retinyl-Palmitate + Coenzyme A  (cytoplasm)
   Genes: WP_005696206.1 or HMPREF9953_RS08530

3. Acyl-CoA:retinol O-acyltransferase (RTNLAT)
   Acyl coenzyme A + All-trans-Retinol <-> Retinyl Ester + Coenzyme A + proton  (cytoplasm)
   Genes: WP_005696206.1 or HMPREF9953_RS08530